One subsystem of Brevundimonas-naejangsanensis (paromita98/RECONSTRUCTION-OF-GENOME-SCALE-METABOLIC-MODEL), a genome-scale metabolic model of Brevundimonas naejangsanensis: 6 reactions and 4 genes.

1. N6-(1,2-dicarboxyethyl)AMP AMP-lyase (fumarate-forming), EC 4.3.2.2
   Adenylosuccinate <-> AMP + Fumarate  (cytosol)
   Genes: NZ_CP032707_1_1842486_1841203

2. 1-(5'-Phosphoribosyl)-5-amino-4-(N-succinocarboxamide)-imidazole AMP-lyase, EC 4.3.2.2
   SAICAR <-> H+ + Fumarate + AICAR  (cytosol)
   Genes: NZ_CP032707_1_1842486_1841203

3. 10-Formyltetrahydrofolate:5'-phosphoribosyl-5-amino-4-imidazolecarboxamide formyltransferase, EC 2.1.2.3
   10-Formyltetrahydrofolate + AICAR <-> Tetrahydrofolate + FAICAR  (cytosol)
   Genes: NZ_CP032707_1_1006190_1007740

4. IMP 1,2-hydrolase (decyclizing), EC 3.5.4.10
   H2O + IMP <-> FAICAR  (cytosol)
   Genes: NZ_CP032707_1_1006190_1007740

5. NCAIR synthetase and NCAIR mutase, EC 6.3.4.18
   ATP + H2CO3 + AIR -> Phosphate + H+ + ADP + 5'-Phosphoribosyl-4-carboxy-5-aminoimidazole  (cytosol)
   Genes: NZ_CP032707_1_1923593_1922601

6. 1-(5-Phosphoribosyl)-5-amino-4-carboxyimidazole:L-aspartate ligase (ADP-forming), EC 6.3.2.6
   ATP + L-Aspartate + 5'-Phosphoribosyl-4-carboxy-5-aminoimidazole -> Phosphate + H+ + ADP + SAICAR  (cytosol)
   Genes: NZ_CP032707_1_1838315_1837566

Subsystem: IMPSYN-HIGH-HCO3